Oxidative Phosphorylation in Escherichia coli
Subsystem of all_models_refined (auz107/DS_Lab), a genome-scale metabolic model of Escherichia coli. It holds 52 reactions and 94 genes.

- ADP [cytosol] + 4 H+ [periplasm] + Phosphate [cytosol] <=> ATP [cytosol] + H2O [cytosol] + 3 H+ [cytosol]. ATP synthase (four protons for one ATP) (periplasm) (EC 3.6.3.14), encoded by (atpI) and (atpE and atpF and atpB) and (atpH and atpA and atpD and atpG and atpC) or (atpE and atpF and atpB) and (atpH and atpA and atpD and atpG and atpC).
- gamma-butyrobetainyl-CoA + L-Carnitine <=> L-Carnitinyl-CoA + gamma-butyrobetaine in the cytosol. gamma-butyrobetainyl-CoA: carnitine CoA transferase (EC 2.8.3.21), encoded by caiB.
- L-Carnitinyl-CoA <=> D-carnitinyl-CoA in the cytosol. carnitine-CoA racemase (EC 5.1.1), encoded by caiD.
- L-Carnitine + crotonobetainyl-CoA <=> L-Carnitinyl-CoA + crotonobetaine in the cytosol. crotonobetainyl-CoA: carnitine CoA transferase (EC 2.8.3.21), encoded by caiB.
- L-Carnitinyl-CoA <=> crotonobetainyl-CoA + H2O in the cytosol. Carnityl-CoA dehydratse (EC 4.2.1.149), encoded by caiD.
- ATP + CoA + crotonobetaine => ADP + crotonobetainyl-CoA + Phosphate in the cytosol. Crotonobetaine-CoA Ligase, encoded by caiC.
- ATP + CoA + L-Carnitine => ADP + L-Carnitinyl-CoA + Phosphate in the cytosol. Carnitine-CoA Ligase, encoded by caiC.
- ATP + CoA + D-Carnitine => ADP + D-carnitinyl-CoA + Phosphate in the cytosol. D-Carnitine-CoA Ligase, encoded by caiC.
- 2 H+ [cytosol] + 0.5 O2 [cytosol] + Ubiquinol-8 [cytosol] => H2O [cytosol] + 2 H+ [periplasm] + Ubiquinone-8 [cytosol]. cytochrome oxidase bd (ubiquinol-8: 2 protons) (periplasm), encoded by (appB and appC) or (cydA and cydB).
- 4 H+ [cytosol] + 0.5 O2 [cytosol] + Ubiquinol-8 [cytosol] => H2O [cytosol] + 4 H+ [periplasm] + Ubiquinone-8 [cytosol]. cytochrome oxidase bo3 (ubiquinol-8: 4 protons) (periplasm), encoded by cyoA and cyoB and cyoD and cyoC.
- Formate [periplasm] + 2 H+ [cytosol] + Ubiquinone-8 [cytosol] => CO2 [cytosol] + H+ [periplasm] + Ubiquinol-8 [cytosol]. formate dehydrogenase (quinone-8) (periplasm), encoded by (fdoI and fdoG and fdoH) or (fdnI and fdnG and fdnH).
- Glycerol 3-phosphate + Ubiquinone-8 => Dihydroxyacetone phosphate + Ubiquinol-8 in the cytosol. glycerol-3-phosphate dehydrogenase (ubiquinone-8), encoded by (glpB and glpA and glpC) or (glpD).
- D-Glucose [periplasm] + H2O [periplasm] + Ubiquinone-8 [cytosol] => D-Gluconate [periplasm] + H+ [periplasm] + Ubiquinol-8 [cytosol]. Glucose dehydrogenase (ubiquinone-8 as acceptor) (periplasm), encoded by (yliI) or (gcd).
- H2 [cytosol] + 2 H+ [cytosol] + Ubiquinone-8 [cytosol] => 2 H+ [periplasm] + Ubiquinol-8 [cytosol]. hydrogenase (ubiquinone-8: 2 protons) (periplasm), encoded by (hyaC and hyaA and hyaB) or (hycE and hycC and hycB and hycD and hycF and hycG) or (hybC and hybO).
- D-Lactate + Ubiquinone-8 => Pyruvate + Ubiquinol-8 in the cytosol. D-lactate dehydrogenase, encoded by dld.
- H2O + Pyruvate + Ubiquinone-8 => Acetate + CO2 + Ubiquinol-8 in the cytosol. pyruvate oxidase, encoded by poxB.
- L-Lactate + Ubiquinone-8 => Pyruvate + Ubiquinol-8 in the cytosol. L-Lactate dehydrogenase (ubiquinone) (EC 1.1.2.3), encoded by lldD.
- 4 H+ [cytosol] + NADH [cytosol] + Ubiquinone-8 [cytosol] => 3 H+ [periplasm] + NAD+ [cytosol] + Ubiquinol-8 [cytosol]. NADH dehydrogenase (ubiquinone-8 & 3 protons) (periplasm) (EC 1.6.5.3), encoded by nuoE and nuoF and nuoI and nuoB and nuoN and nuoG and nuoA and nuoH and nuoC and nuoM and nuoL and nuoJ and nuoK.
- H+ + NADH + Ubiquinone-8 => NAD+ + Ubiquinol-8 in the cytosol. NADH dehydrogenase (ubiquinone-8 ), encoded by ndh.
- H+ + NADPH + Ubiquinone-8 => NADP+ + Ubiquinol-8 in the cytosol. NADPH Quinone Reductase (Ubiquinone-8), encoded by mdaB.
- NAD+ + NADPH => NADH + NADP+ in the cytosol. NAD transhydrogenase (EC 1.6.1.1, 1.6.1.2, 1.6.1.3), encoded by (pntB and pntA) or (sthA).
- 2 H+ [cytosol] + Nitrate [cytosol] + Ubiquinol-8 [cytosol] => H2O [cytosol] + 2 H+ [periplasm] + Nitrite [cytosol] + Ubiquinone-8 [cytosol]. Nitrate reductase (Ubiquinol-8) (periplasm), encoded by (narH and narJ and narI and narG) or (narV and narW and narZ and narY).
- 5 H+ + 3 NADH + Nitrite => 2 H2O + 3 NAD+ + Ammonium in the cytosol. nitrite Reductase (NADH) (EC 1.7.1.15, 1.7.1.4), encoded by nirB and nirD.
- ATP + Diphosphate <=> ADP + Inorganic triphosphate in the cytosol. polyphosphate kinase, encoded by ppk.
- ATP + Phosphate <=> ADP + Diphosphate in the cytosol. polyphosphate kinase, encoded by ppk.
- 2 O2 + Ubiquinol-8 => 2 H+ + 2 Superoxide anion + Ubiquinone-8 in the cytosol. quinol monooxygenase (Ubiquinol-8), encoded by ygiN.
- Ubiquinone-8 + Succinate => Fumarate + Ubiquinol-8 in the cytosol. succinate dehydrogenase (irreversible), encoded by sdhD and sdhC and sdhA and sdhB.
- 2 H+ [periplasm] + NADH [cytosol] + NADP+ [cytosol] => 2 H+ [cytosol] + NAD+ [cytosol] + NADPH [cytosol]. NAD(P) transhydrogenase (periplasm) (EC 1.6.1.1), encoded by pntB and pntA.
- H+ + NADPH + Oxidized thioredoxin => NADP+ + Reduced thioredoxin in the cytosol. thioredoxin reductase (NADPH) (EC 1.6.4.5, 1.8.1.9), encoded by (trxA) and (trxB) or (trxB) and (trxC).
- 2 H+ [cytosol] + Menaquinol 8 [cytosol] + 0.5 O2 [cytosol] => H2O [cytosol] + 2 H+ [periplasm] + Menaquinone 8 [cytosol]. cytochrome oxidase bd (menaquinol-8: 2 protons) (periplasm), encoded by appB and appC.
- Formate [periplasm] + 2 H+ [cytosol] + Menaquinone 8 [cytosol] => CO2 [cytosol] + H+ [periplasm] + Menaquinol 8 [cytosol]. Formate Dehydrogenase (menaquinone-8) (periplasm), encoded by (fdnI and fdnG and fdnH) or (fdoI and fdoG and fdoH).
- Dimethyl sulfoxide + Menaquinol 8 => Dimethyl sulfide + H2O + Menaquinone 8 in the cytosol. Dimethyl sulfoxide reductase (Menaquinol 8), encoded by (dmsA and dmsC and dmsB) or (ynfG and ynfE and ynfH and ynfF).
- Glycerol 3-phosphate + Menaquinone 8 => Dihydroxyacetone phosphate + Menaquinol 8 in the cytosol. glycerol-3-phosphate dehydrogenase (menaquinone-8), encoded by glpB and glpA and glpC.
- Dimethyl sulfoxide [periplasm] + Menaquinol 8 [cytosol] => Dimethyl sulfide [periplasm] + H2O [periplasm] + Menaquinone 8 [cytosol]. Dimethyl sulfoxide reductase (Menaquinol 8) (periplasm), encoded by torY and torZ.
- H2 [cytosol] + 2 H+ [cytosol] + Menaquinone 8 [cytosol] => 2 H+ [periplasm] + Menaquinol 8 [cytosol]. Hydrogenase (menaquinone8: 2 protons) (periplasm), encoded by (hyaC and hyaA and hyaB) or (hybC and hybO).
- 2 H+ [cytosol] + Menaquinol 8 [cytosol] + Nitrate [cytosol] => H2O [cytosol] + 2 H+ [periplasm] + Menaquinone 8 [cytosol] + Nitrite [cytosol]. Nitrate reductase (Menaquinol-8) (periplasm), encoded by (narH and narJ and narI and narG) or (narV and narW and narZ and narY).
- L-Lactate + Menaquinone 8 => Menaquinol 8 + Pyruvate in the cytosol. L-Lactate dehydrogenase (menaquinone) (EC 1.1.2.3), encoded by lldD.
- Menaquinol 8 + 2 O2 => 2 H+ + Menaquinone 8 + 2 Superoxide anion in the cytosol. quinol monooxygenase (menaquinol 8), encoded by ygiN.
- H+ + Menaquinone 8 + NADH => Menaquinol 8 + NAD+ in the cytosol. NADH dehydrogenase (menaquinone-8 & 0 protons), encoded by ndh.
- H+ + Menaquinol 8 + Trimethylamine N-oxide => H2O + Menaquinone 8 + trimethylamine in the cytosol. Trimethylamine N-oxide reductase (menaquinol 8), encoded by (dmsA and dmsC and dmsB) or (ynfG and ynfE and ynfH and ynfF).
- 4 H+ [cytosol] + Menaquinone 8 [cytosol] + NADH [cytosol] => 3 H+ [periplasm] + Menaquinol 8 [cytosol] + NAD+ [cytosol]. NADH dehydrogenase (menaquinone-8 & 3 protons) (periplasm) (EC 1.6.5.3), encoded by nuoE and nuoF and nuoI and nuoB and nuoN and nuoG and nuoA and nuoH and nuoC and nuoM and nuoL and nuoJ and nuoK.
- H+ [periplasm] + Menaquinol 8 [cytosol] + Trimethylamine N-oxide [periplasm] => H2O [periplasm] + Menaquinone 8 [cytosol] + trimethylamine [periplasm]. Trimethylamine N-oxide reductase (menaquinol 8) (periplasm), encoded by (torY and torZ) or (torA and torC).
- H+ + Menaquinone 8 + NADPH => Menaquinol 8 + NADP+ in the cytosol. NADPH Quinone Reductase (Menaquinone-8), encoded by mdaB.
- 2-Demethylmenaquinol 8 + Dimethyl sulfoxide => 2-Demethylmenaquinone 8 + Dimethyl sulfide + H2O in the cytosol. Dimethyl sulfoxide reductase (Demethylmenaquinol 8), encoded by dmsA and dmsC and dmsB.
- 2-Demethylmenaquinone 8 + Glycerol 3-phosphate => 2-Demethylmenaquinol 8 + Dihydroxyacetone phosphate in the cytosol. glycerol-3-phosphate dehydrogenase (demethylmenaquinone-8) (EC 1.1.99.5), encoded by glpB and glpA and glpC.
- 2-Demethylmenaquinol 8 [cytosol] + Dimethyl sulfoxide [periplasm] => 2-Demethylmenaquinone 8 [cytosol] + Dimethyl sulfide [periplasm] + H2O [periplasm]. Dimethyl sulfoxide reductase (Demethylmenaquinol 8) (periplasm), encoded by torY and torZ.
- 2-Demethylmenaquinone 8 [cytosol] + H2 [cytosol] + 2 H+ [cytosol] => 2-Demethylmenaquinol 8 [cytosol] + 2 H+ [periplasm]. Hydrogenase (Demethylmenaquinone-8: 2 protons) (periplasm) (EC 1.18.99.1), encoded by (hyaC and hyaA and hyaB) or (hybC and hybO).
- 2-Demethylmenaquinol 8 + H+ + Trimethylamine N-oxide => 2-Demethylmenaquinone 8 + H2O + trimethylamine in the cytosol. Trimethylamine N-oxide reductase (demethylmenaquinol 8), encoded by dmsA and dmsC and dmsB.
- 2-Demethylmenaquinone 8 [cytosol] + 4 H+ [cytosol] + NADH [cytosol] => 2-Demethylmenaquinol 8 [cytosol] + 3 H+ [periplasm] + NAD+ [cytosol]. NADH dehydrogenase (demethylmenaquinone-8 & 3 protons) (periplasm) (EC 1.6.5.3), encoded by nuoE and nuoF and nuoI and nuoB and nuoN and nuoG and nuoA and nuoH and nuoC and nuoM and nuoL and nuoJ and nuoK.
- 2-Demethylmenaquinol 8 [cytosol] + H+ [periplasm] + Trimethylamine N-oxide [periplasm] => 2-Demethylmenaquinone 8 [cytosol] + H2O [periplasm] + trimethylamine [periplasm]. Trimethylamine N-oxide reductase (demethylmenaquinol 8) (periplasm), encoded by (torY and torZ) or (torA and torC).
- 2-Demethylmenaquinone 8 + H+ + NADH => 2-Demethylmenaquinol 8 + NAD+ in the cytosol. NADH dehydrogenase (demethylmenaquinone-8 & 0 protons), encoded by ndh.
- 2-Demethylmenaquinone 8 + H+ + NADPH => 2-Demethylmenaquinol 8 + NADP+ in the cytosol. NADPH Quinone Reductase (2-Demethylmenaquinone-8), encoded by mdaB.